One subsystem of AGORA2 Acinetobacter baumannii Naval 78, a genome-scale metabolic model of Acinetobacter baumannii Naval 78, version 2.01: 9 reactions and 17 genes.

1. Carbamoyl-Phosphate Synthase (Glutamine-Hydrolysing), EC 6.3.5.5
   2 ATP + L-glutamine + H2O + Bicarbonate -> 2 ADP + Carbamoyl phosphate + L-glutamate + 2 H+ + phosphate  (cytosol)
   Genes: 903936.3.1016_4.peg or 903936.3.1017_1.peg
   Rhea 18636; KEGG R00575; MetaNetX MNXR96485

2. aspartate carbamoyltransferase, EC 2.1.3.2
   L-aspartate + Carbamoyl phosphate -> N-Carbamoyl-L-aspartate + H+ + phosphate  (cytosol)
   Genes: 903936.3.759_5.peg
   Rhea 20016; KEGG R01397; MetaNetX MNXR96080

3. Dihydroorotase, EC 3.5.2.3
   (S)-dihydroorotate + H2O <-> N-Carbamoyl-L-aspartate + H+  (cytosol)
   Genes: 903936.3.3124_6.peg or 903936.3.758_6.peg
   Rhea 24299; KEGG R01993; MetaNetX MNXR97428

4. CTP Synthase (Glutamine), EC 6.3.4.2
   ATP + L-glutamine + H2O + UTP -> ADP + CTP + L-glutamate + 2 H+ + phosphate  (cytosol)
   Genes: 903936.3.1255_19.peg
   Rhea 26429; KEGG R00573; MetaNetX MNXR96945

5. dihydoorotic acid dehydrogenase (quinone8), EC 1.3.5.2
   (S)-dihydroorotate + Ubiquinone-8 -> Orotate + Ubiquinol-8  (cytosol)
   Genes: 903936.3.1129_12.peg
   MetaNetX MNXR68704

6. Orotidine-5-phosphate pyrophosphate phosphoribosyltransferase, EC 2.4.2.10
   Orotate + 5-Phospho-alpha-D-ribose 1-diphosphate -> Orotidine 5-phosphate + Diphosphate  (cytosol)
   Genes: 903936.3.3530_13.peg
   MetaNetX MNXR69599

7. Orotidine-5-Phosphate Decarboxylase, EC 4.1.1.23
   H+ + Orotidine 5-phosphate -> CO2 + UMP  (cytosol)
   Genes: 903936.3.568_14.peg
   Rhea 11599; KEGG R00965; MetaNetX MNXR102190

8. dihydroorotic acid (menaquinone-8), EC 1.3.5.2
   (S)-dihydroorotate + Menaquinone 8 -> Menaquinol 8 + Orotate  (cytosol)
   Genes: 903936.3.1129_12.peg
   MetaNetX MNXR26702

9. yUMP synthetase, EC 4.2.1.70
   alpha-D-Ribose 5-phosphate + uracil <-> H2O + Pseudouridine 5-phosphate  (cytosol)
   Genes: (ACINNAV78_RS12775 and (ACINNAV78_RS15740 or ACINNAV78_RS18520)) or (ACINNAV78_RS16495 and (ACINNAV78_RS15815 or ACINNAV78_RS08315) and unknown genes and ACINNAV78_RS18410 and ACINNAV78_RS16350)
   MetaNetX MNXR70083

Subsystem: Pyrimidine synthesis